ALANINE AND ASPARTATE METABOLISM in an organism or community that the file does not name
Subsystem of reduced_model_S7 (LewisLabUCSD/iCHO3K), a genome-scale metabolic model of an organism or community that the file does not name. It holds 9 reactions and 9 genes.

1. L-asparaginase (mitochondrial) (ASNNm), EC 3.5.1.1, 3.5.1.38, 3.5.5.4
   l-asparagine + h2o -> l-aspartate(1-) + ammonium  (mitochondrion)
   Genes: Asrgl1

2. aspartate transaminase (ASPTAm), EC 2.6.1.1
   l-aspartate(1-) + 2-oxoglutarate <-> l-glutamate(1-) + oxaloacetate  (mitochondrion)
   Genes: Got2

3. D-aspartate oxidase, peroxisomal (DASPO1p), EC 1.4.3.1, 1.4.3.15
   d-aspartate(1-) + h2o + o2 -> hydrogen peroxide + ammonium + oxaloacetate  (peroxisome)
   Genes: Ddo

4. 2-Oxoglutaramate amidohydrolase (r0085), EC 3.5.1.111, 3.5.1.3
   h2o + 2-oxoglutaramate -> ammonium + 2-oxoglutarate  (cytosol)
   Genes: Nit2

5. aspartate transaminase (ASPTA), EC 2.6.1.1
   l-aspartate(1-) + 2-oxoglutarate <-> l-glutamate(1-) + oxaloacetate  (cytosol)
   Genes: Got1 or Got1l1

6. GAUGE-R00270
   ammonium [cytosol] + 2-oxoglutarate [cytosol] <-> h2o [endoplasmic reticulum] + 4-oxoglutaramate [cytosol]
   Genes: Tat or Nit2

7. alanine racemase (ALAR), EC 5.1.1.1
   l-alanine <-> d-alanine  (cytosol)
   Genes: Plpbp

8. L-asparaginase (ASNN), EC 3.5.1.1, 3.5.1.38, 3.5.5.4
   l-asparagine + h2o -> l-aspartate(1-) + ammonium  (cytosol)
   Genes: Asrgl1

9. asparagine synthase (glutamine-hydrolysing) (ASNS1), EC 6.3.5.4
   l-aspartate(1-) + atp c10h12n5o13p3 + h2o + l-glutamine -> amp c10h12n5o7p + H+ + diphosphate + l-asparagine + l-glutamate(1-)  (cytosol)
   Genes: Asns